A KEGG organism pathway
Organism: Aeromonas allosaccharophila (Prokaryotes > Bacteria > other Gammaproteobacteria > Aeromonas) (part 5 of 8)
Projected from a reference pathway through KEGG orthologs, so not all of it need apply to this organism.

[Reaction sequence 74]
6. 6-Carboxy-5,6,7,8-tetrahydropterin <=> 7-Carboxy-7-carbaguanine. 6-Carboxy-5,6,7,8-tetrahydropterin <=> 7-Carboxy-7-carbaguanine + Ammonia (R10002, EC 4.3.99.3). Catalysed by 7-carboxy-7-deazaguanine synthase: queE (I6G90_03555).
7. 7-Carboxy-7-carbaguanine <=> 7-Cyano-7-carbaguanine. 2 ATP + Ammonia + 7-Carboxy-7-carbaguanine <=> 2 AMP + 2 Diphosphate + 7-Cyano-7-carbaguanine (R09978, EC 6.3.4.20). Catalysed by 7-cyano-7-deazaguanine synthase: queC (I6G90_03550).
8. 7-Cyano-7-carbaguanine <=> 7-Aminomethyl-7-carbaguanine. 7-Aminomethyl-7-carbaguanine + 2 NADP+ <=> 7-Cyano-7-carbaguanine + 2 NADPH + 2 H+ (R07605, EC 1.7.1.13). Catalysed by 7-cyano-7-deazaguanine reductase: queF (I6G90_11205).

[Reaction sequence 75 (genes listed for only part of it)]
1. Glycine <=> L-Serine. Reaction R00945 (I6G90_20145), as in step 1 of reaction sequence 44.
2. L-Serine <=> Hydroxypyruvate. Reaction R00588. No gene is listed for this step.
3. Hydroxypyruvate <=> D-Glycerate. D-Glycerate + NAD+ <=> Hydroxypyruvate + NADH + H+ (R01388, EC 1.1.1.29). Catalysed by glycerate dehydrogenase: I6G90_10835.
4. D-Glycerate <=> 2-Phospho-D-glycerate. D-Glycerate + ATP <=> 2-Phospho-D-glycerate + ADP (R08572, EC 2.7.1.165). Catalysed by glycerate 2-kinase: I6G90_18610.
5. 2-Phospho-D-glycerate <=> Phosphoenolpyruvate. Reaction R00658 (eno), as in step 9 of reaction sequence 7.
6. Phosphoenolpyruvate <=> Oxaloacetate. Reaction R00345 (ppc), as in step 3 of reaction sequence 71.
7. Oxaloacetate <=> (S)-Malate. Reaction R00342 (mdh), as in step 10 of reaction sequence 4.
8. (S)-Malate <=> L-Malyl-CoA. Reaction R01256. No gene is listed for this step.
9. L-Malyl-CoA <=> Glyoxylate. Reaction R00473. No gene is listed for this step.
10. Glyoxylate <=> Glycine. Reaction R00588. No gene is listed for this step.

[Reaction sequence 76 (genes listed for only part of it)]
1. Chorismate <=> Anthranilate. Chorismate + Ammonia <=> Anthranilate + Pyruvate + H2O (R00985, EC 4.1.3.27). Catalysed by anthranilate synthase component I: I6G90_00940. Alternatively: Chorismate + L-Glutamine <=> Anthranilate + Pyruvate + L-Glutamate (R00986, EC 4.1.3.27). Catalysed by anthranilate synthase component I: I6G90_00940.
2. Anthranilate <=> N-(5-Phospho-D-ribosyl)anthranilate. Reaction R01073. No gene is listed for this step.
3. N-(5-Phospho-D-ribosyl)anthranilate <=> 1-(2-Carboxyphenylamino)-1-deoxy-D-ribulose 5-phosphate (R03509, EC 5.3.1.24). Catalysed by indole-3-glycerol phosphate synthase / phosphoribosylanthranilate isomerase: trpCF (I6G90_00930).
4. 1-(2-Carboxyphenylamino)-1-deoxy-D-ribulose 5-phosphate <=> Indoleglycerol phosphate. 1-(2-Carboxyphenylamino)-1-deoxy-D-ribulose 5-phosphate <=> Indoleglycerol phosphate + CO2 + H2O (R03508, EC 4.1.1.48). Catalysed by indole-3-glycerol phosphate synthase / phosphoribosylanthranilate isomerase: trpCF.
5. Indoleglycerol phosphate <=> L-Tryptophan. L-Serine + Indoleglycerol phosphate <=> L-Tryptophan + D-Glyceraldehyde 3-phosphate + H2O (R02722, EC 4.2.1.20). Catalysed by tryptophan synthase alpha chain: trpA (I6G90_00920); tryptophan synthase beta chain: trpB (I6G90_00925).

[Reaction sequence 77]
1. L-Valine <=> 3-Methyl-2-oxobutanoic acid. Reaction R01214 (I6G90_16825), as in step 5 of reaction sequence 6.
2. 3-Methyl-2-oxobutanoic acid <=> 2-Dehydropantoate. 5,10-Methylenetetrahydrofolate + 3-Methyl-2-oxobutanoic acid + H2O <=> Tetrahydrofolate + 2-Dehydropantoate (R01226, EC 2.1.2.11). Catalysed by 3-methyl-2-oxobutanoate hydroxymethyltransferase: panB (I6G90_12375).
3. 2-Dehydropantoate <=> (R)-Pantoate. (R)-Pantoate + NADP+ <=> 2-Dehydropantoate + NADPH + H+ (R02472, EC 1.1.1.169). Catalysed by 2-dehydropantoate 2-reductase: I6G90_11280.
4. New starting compound: L-Aspartate <=> beta-Alanine. L-Aspartate <=> beta-Alanine + CO2 (R00489, EC 4.1.1.15). Catalysed by glutamate decarboxylase: I6G90_20420.
5. (R)-Pantoate + beta-Alanine <=> Pantothenate. ATP + (R)-Pantoate + beta-Alanine <=> AMP + Diphosphate + Pantothenate (R02473, EC 6.3.2.1). Catalysed by pantoate--beta-alanine ligase: panC (I6G90_12370).

[Reaction sequence 78 (genes listed for only part of it)]
1. L-Arginine <=> N2-Succinyl-L-arginine. Succinyl-CoA + L-Arginine <=> CoA + N2-Succinyl-L-arginine (R00832, EC 2.3.1.109). Catalysed by arginine N-succinyltransferase: astA (I6G90_10575).
2. N2-Succinyl-L-arginine <=> N2-Succinyl-L-ornithine. N2-Succinyl-L-arginine + 2 H2O <=> N2-Succinyl-L-ornithine + CO2 + 2 Ammonia (R04189, EC 3.5.3.23). Catalysed by succinylarginine dihydrolase: astB (I6G90_10240).
3. N2-Succinyl-L-ornithine <=> N-Succinyl-L-glutamate 5-semialdehyde. Reaction R04217. No gene is listed for this step.
4. N-Succinyl-L-glutamate 5-semialdehyde <=> N-Succinyl-L-glutamate. N-Succinyl-L-glutamate 5-semialdehyde + NAD+ + H2O <=> N-Succinyl-L-glutamate + NADH + H+ (R05049, EC 1.2.1.71). Catalysed by succinylglutamic semialdehyde dehydrogenase: astD (I6G90_10570).
5. N-Succinyl-L-glutamate <=> L-Glutamate. N-Succinyl-L-glutamate + H2O <=> L-Glutamate + Succinate (R00411, EC 3.5.1.96). Catalysed by succinylglutamate desuccinylase: astE (I6G90_08685).

[Reaction sequence 79 (genes listed for only part of it)]
1. L-Lysine <=> Cadaverine. L-Lysine <=> Cadaverine + CO2 (R00462, EC 4.1.1.18). Catalysed by lysine decarboxylase: I6G90_00025.
2. Cadaverine <=> 5-Aminopentanal. Reaction R12214. No gene is listed for this step.
3. 5-Aminopentanal <=> 5-Aminopentanoate. 5-Aminopentanal + NAD+ + H2O <=> 5-Aminopentanoate + NADH + H+ (R12215, EC 1.2.1.19). Catalysed by aminobutyraldehyde dehydrogenase: I6G90_03690.
4. 5-Aminopentanoate <=> 5-Oxopentanoate. 5-Aminopentanoate + 2-Oxoglutarate <=> 5-Oxopentanoate + L-Glutamate (R02274, EC 2.6.1.48). Catalysed by 4-aminobutyrate aminotransferase / (S)-3-amino-2-methylpropionate transaminase / 5-aminovalerate transaminase: gabT.
5. 5-Oxopentanoate <=> Glutarate. 5-Oxopentanoate + NAD+ + H2O <=> Glutarate + NADH + H+ (R02401, EC 1.2.1.20). Catalysed by succinate-semialdehyde dehydrogenase / glutarate-semialdehyde dehydrogenase: I6G90_00725.
6. Glutarate + 2-Oxoglutarate <=> (S)-2-Hydroxyglutarate + Succinate. Reaction R12216. No gene is listed for this step.
7. (S)-2-Hydroxyglutarate <=> 2-Oxoglutarate. Reaction R12217. No gene is listed for this step.

[Reaction sequence 80 (genes listed for only part of it)]
1. Pyruvate <=> (R)-2-Methylmalate. Reaction R07399. No gene is listed for this step.
2. (R)-2-Methylmalate <=> 2-Methylmaleate. (R)-2-Methylmalate <=> 2-Methylmaleate + H2O (R03896, EC 4.2.1.35). Catalysed by 3-isopropylmalate/(R)-2-methylmalate dehydratase large subunit: leuC; 3-isopropylmalate/(R)-2-methylmalate dehydratase small subunit: leuD.
3. 2-Methylmaleate <=> D-erythro-3-Methylmalate. 2-Methylmaleate + H2O <=> D-erythro-3-Methylmalate (R03898, EC 4.2.1.35). Catalysed by 3-isopropylmalate/(R)-2-methylmalate dehydratase large subunit: leuC; 3-isopropylmalate/(R)-2-methylmalate dehydratase small subunit: leuD.
4. D-erythro-3-Methylmalate <=> 2-Oxobutanoate. 2-Oxobutanoate + CO2 + NADH + H+ <=> D-erythro-3-Methylmalate + NAD+ (R00994, EC 1.1.1.85). Catalysed by 3-isopropylmalate dehydrogenase: leuB.

[Reaction sequence 81 (genes listed for only part of it)]
1. L-Methionine <=> S-Adenosyl-L-methionine. Orthophosphate + Diphosphate + S-Adenosyl-L-methionine <=> ATP + L-Methionine + H2O (R00177, EC 2.5.1.6). Catalysed by S-adenosylmethionine synthetase: I6G90_21170.
2. S-Adenosyl-L-methionine <=> S-Adenosyl-L-homocysteine. Reaction R10404. No gene is listed for this step.
3. S-Adenosyl-L-homocysteine <=> S-Ribosyl-L-homocysteine. S-Adenosyl-L-homocysteine + H2O <=> S-Ribosyl-L-homocysteine + Adenine (R00194, EC 3.2.2.9). Catalysed by adenosylhomocysteine nucleosidase: mtnN (I6G90_07855), I6G90_19940.
4. S-Ribosyl-L-homocysteine <=> L-Homocysteine. S-Ribosyl-L-homocysteine <=> (S)-4,5-Dihydroxypentane-2,3-dione + L-Homocysteine (R01291, EC 4.4.1.21). Catalysed by S-ribosylhomocysteine lyase: luxS (I6G90_18935).
5. L-Homocysteine <=> L-Cystathionine. Reaction R10305. No gene is listed for this step.
6. L-Cystathionine <=> L-Cysteine. Reaction R01001. No gene is listed for this step.

[Reaction sequence 82 (genes listed for only part of it)]
1. 5-(2-Hydroxyethyl)-4-methylthiazole <=> 4-Methyl-5-(2-phosphooxyethyl)thiazole. Reaction R04448. No gene is listed for this step.
2. New starting compound: 4-Amino-5-hydroxymethyl-2-methylpyrimidine <=> 4-Amino-2-methyl-5-(phosphooxymethyl)pyrimidine. ATP + 4-Amino-5-hydroxymethyl-2-methylpyrimidine <=> ADP + 4-Amino-2-methyl-5-(phosphooxymethyl)pyrimidine (R03471, EC 2.7.1.49). Catalysed by hydroxymethylpyrimidine kinase / phosphomethylpyrimidine kinase / thiamine-phosphate diphosphorylase: thiE.
3. 4-Amino-2-methyl-5-(phosphooxymethyl)pyrimidine <=> 4-Amino-5-hydroxymethyl-2-methylpyrimidine diphosphate. Reaction R04509 (thiE), as in step 7 of reaction sequence 17.
4. 4-Amino-5-hydroxymethyl-2-methylpyrimidine diphosphate + 4-Methyl-5-(2-phosphooxyethyl)thiazole <=> Thiamin monophosphate. 4-Amino-5-hydroxymethyl-2-methylpyrimidine diphosphate + 4-Methyl-5-(2-phosphooxyethyl)thiazole <=> Diphosphate + Thiamin monophosphate (R03223, EC 2.5.1.3). Catalysed by hydroxymethylpyrimidine kinase / phosphomethylpyrimidine kinase / thiamine-phosphate diphosphorylase: thiE.

[Reaction sequence 83 (genes listed for only part of it)]
1. Dimethylallyl diphosphate + Isopentenyl diphosphate <=> Geranyl diphosphate. Dimethylallyl diphosphate + Isopentenyl diphosphate <=> Diphosphate + Geranyl diphosphate (R01658, EC 2.5.1.1). Catalysed by farnesyl diphosphate synthase: ispA (I6G90_11840).
2. Geranyl diphosphate + Isopentenyl diphosphate <=> trans,trans-Farnesyl diphosphate. Geranyl diphosphate + Isopentenyl diphosphate <=> Diphosphate + trans,trans-Farnesyl diphosphate (R02003, EC 2.5.1.10). Catalysed by farnesyl diphosphate synthase: ispA.
3. trans,trans-Farnesyl diphosphate + Isopentenyl diphosphate <=> Geranylgeranyl diphosphate. Reaction R02061. No gene is listed for this step.

[Reaction sequence 84 (genes listed for only part of it)]
1. L-Arginine <=> Agmatine. L-Arginine <=> Agmatine + CO2 (R00566, EC 4.1.1.19). Catalysed by arginine decarboxylase: speA (I6G90_08875).
2. Agmatine <=> Putrescine. Reaction R01157. No gene is listed for this step.
3. New starting compound: S-Adenosyl-L-methionine <=> S-Adenosylmethioninamine. Reaction R00178. No gene is listed for this step.
4. S-Adenosylmethioninamine + Putrescine <=> Spermidine. S-Adenosylmethioninamine + Putrescine <=> 5'-Methylthioadenosine + Spermidine (R01920, EC 2.5.1.16). Catalysed by spermidine synthase: I6G90_14965.

[Reaction sequence 85 (genes listed for only part of it)]
1. Triacylglycerol <=> 1,2-Diacyl-sn-glycerol. Triacylglycerol + H2O <=> 1,2-Diacyl-sn-glycerol + Fatty acid (R02250, EC 3.1.1.3). Catalysed by triacylglycerol lipase: I6G90_14460.
2. 1,2-Diacyl-sn-glycerol <=> 1-Acylglycerol. 1,2-Diacyl-sn-glycerol + H2O <=> 1-Acylglycerol + Fatty acid (R02687, EC 3.1.1.3). Catalysed by triacylglycerol lipase: I6G90_14460.
3. 1-Acylglycerol <=> Glycerol. Reaction R01351. No gene is listed for this step.

[Reaction sequence 86]
1. Starch <=> D-Glucose 1-phosphate. Starch + Orthophosphate <=> Amylose + D-Glucose 1-phosphate (R02111, EC 2.4.1.1). Catalysed by glycogen phosphorylase: I6G90_06185; 4-alpha-glucanotransferase: malQ (I6G90_12560).
2. D-Glucose 1-phosphate <=> D-Glucose 6-phosphate (R08639, EC 5.4.2.2). Catalysed by phosphoglucomutase: I6G90_01985.

[Reaction sequence 87 (genes listed for only part of it)]
1. Sedoheptulose 7-phosphate <=> D-glycero-alpha-D-manno-Heptose 7-phosphate (R09769, EC 5.3.1.28). Catalysed by D-sedoheptulose 7-phosphate isomerase: lpcA.
2. D-glycero-alpha-D-manno-Heptose 7-phosphate <=> D-glycero-alpha-D-manno-Heptose 1,7-bisphosphate. Reaction R09770. No gene is listed for this step.
3. D-glycero-alpha-D-manno-Heptose 1,7-bisphosphate <=> D-glycero-alpha-D-manno-Heptose 1-phosphate. D-glycero-alpha-D-manno-Heptose 1,7-bisphosphate + H2O <=> D-glycero-alpha-D-manno-Heptose 1-phosphate + Orthophosphate (R09771, EC 3.1.3.83). Catalysed by D-glycero-D-manno-heptose 1,7-bisphosphate phosphatase: gmhB.
4. D-glycero-alpha-D-manno-Heptose 1-phosphate <=> GDP-D-glycero-alpha-D-manno-heptose. Reaction R09772. No gene is listed for this step.

[Further reactions]
  3-Oxopropanoate <=> 3-Hydroxypropanoate. 3-Hydroxypropanoate + NADP+ <=> 3-Oxopropanoate + NADPH + H+ (R09289, EC 1.1.1.-). Catalysed by 3-hydroxy acid dehydrogenase / malonic semialdehyde reductase: I6G90_13405.
  3-Hydroxypropionyl-CoA <=> Propenoyl-CoA. 3-Hydroxypropionyl-CoA <=> Propenoyl-CoA + H2O (R03045, EC 4.2.1.17). Catalysed by 3-hydroxyacyl-CoA dehydrogenase / enoyl-CoA hydratase / 3-hydroxybutyryl-CoA epimerase: fadJ; 3-hydroxyacyl-CoA dehydrogenase / enoyl-CoA hydratase / 3-hydroxybutyryl-CoA epimerase / enoyl-CoA isomerase: fadB.
  Propenoyl-CoA <=> Propanoyl-CoA. Propanoyl-CoA + NADP+ <=> Propenoyl-CoA + NADPH + H+ (R00919, EC 1.3.1.-). Catalysed by acrylyl-CoA reductase (NADPH): I6G90_16530.
  Acetaldehyde <=> Acetyl-CoA. Acetaldehyde + CoA + NAD+ <=> Acetyl-CoA + NADH + H+ (R00228, EC 1.2.1.10). Catalysed by acetaldehyde dehydrogenase (acetylating): I6G90_11525; acetaldehyde dehydrogenase / alcohol dehydrogenase: adhE (I6G90_08280).
  3-Oxo-OPC8-CoA <=> OPC6-CoA. OPC6-CoA + Acetyl-CoA <=> CoA + 3-Oxo-OPC8-CoA (R07891, EC 2.3.1.16). Catalysed by acetyl-CoA acyltransferase: fadI, fadA.
  3-Oxo-OPC6-CoA <=> OPC4-CoA. OPC4-CoA + Acetyl-CoA <=> CoA + 3-Oxo-OPC6-CoA (R07895, EC 2.3.1.16). Catalysed by acetyl-CoA acyltransferase: fadI, fadA.
  3-Oxo-OPC4-CoA <=> (+)-7-Isojasmonic acid CoA. (+)-7-Isojasmonic acid CoA + Acetyl-CoA <=> CoA + 3-Oxo-OPC4-CoA (R07899, EC 2.3.1.16). Catalysed by acetyl-CoA acyltransferase: fadI, fadA.
  2-Oxoglutarate <=> L-Glutamate. L-Glutamate + NADP+ + H2O <=> 2-Oxoglutarate + Ammonia + NADPH + H+ (R00248, EC 1.4.1.13). Catalysed by glutamate synthase (NADPH) large chain: gltB (I6G90_03020); glutamate synthase (NADPH) small chain: I6G90_03015.
  5'-Methylthioadenosine <=> 5-Methylthio-D-ribose. 5'-Methylthioadenosine + H2O <=> Adenine + 5-Methylthio-D-ribose (R01401, EC 3.2.2.9). Catalysed by adenosylhomocysteine nucleosidase: mtnN, I6G90_19940.
  5'-Methylthioadenosine <=> S-Methyl-5-thio-D-ribose 1-phosphate. 5'-Methylthioadenosine + Orthophosphate <=> Adenine + S-Methyl-5-thio-D-ribose 1-phosphate (R01402, EC 2.4.2.28). Catalysed by purine-nucleoside/S-methyl-5'-thioadenosine phosphorylase / adenosine deaminase: pgeF.
  4-Methylthio-2-oxobutanoic acid <=> L-Methionine. 4-Methylthio-2-oxobutanoic acid + L-Glutamate <=> L-Methionine + 2-Oxoglutarate (R07396, EC 2.6.1.57). Catalysed by aromatic-amino-acid transaminase: I6G90_18495.
  trans-Anhydromevalonate 5-phosphate <=> Isopentenyl phosphate. trans-Anhydromevalonate 5-phosphate <=> Isopentenyl phosphate + CO2 (R12895, EC 4.1.1.126). Catalysed by flavin prenyltransferase: I6G90_12280.
  L-Lysine <=> D-Lysine (R00460, EC 5.1.1.10). Catalysed by amino-acid racemase: I6G90_12130; amino-acid racemase: alr (I6G90_08240).
  L-2-Aminoadipate <=> 2-Oxoadipate. L-2-Aminoadipate + 2-Oxoglutarate <=> 2-Oxoadipate + L-Glutamate (R01939, EC 2.6.1.39). Catalysed by 2-aminoadipate transaminase: I6G90_20875.
  (R)-2-Hydroxyglutarate <=> 2-Oxoglutarate (R13036, EC 1.1.-.-). Catalysed by (R)-2-hydroxyglutarate dehydrogenase: I6G90_07345.
  alpha-D-Glucose 6-phosphate <=> beta-D-Glucose 6-phosphate (R02739, EC 5.1.3.15, 5.3.1.9). Catalysed by glucose-6-phosphate 1-epimerase: I6G90_12550; glucose-6-phosphate isomerase: pgi; glucose-6-phosphate isomerase, archaeal: I6G90_04590.
  2-Phosphoglycolate <=> Glycolate. 2-Phosphoglycolate + H2O <=> Glycolate + Orthophosphate (R01334, EC 3.1.3.18). Catalysed by phosphoglycolate phosphatase: I6G90_05400, I6G90_10600.
  Glyoxylate + L-Glutamate <=> 2-Oxoglutarate + Glycine. Glycine + 2-Oxoglutarate <=> Glyoxylate + L-Glutamate (R00372, EC 2.6.1.-). Catalysed by 2-aminoadipate transaminase: I6G90_20875.
  Glyoxylate <=> Glycine. L-Alanine + Glyoxylate <=> Pyruvate + Glycine (R00369, EC 2.6.1.-). Catalysed by 2-aminoadipate transaminase: I6G90_20875.
  Uridine <=> alpha-D-Ribose 1-phosphate. Uridine + Orthophosphate <=> Uracil + alpha-D-Ribose 1-phosphate (R01876, EC 2.4.2.2, 2.4.2.3). Catalysed by uridine phosphorylase: udp (I6G90_01425), I6G90_10525; purine/pyrimidine-nucleoside phosphorylase: I6G90_04090.
  Cob(II)yrinate a,c diamide <=> Adenosyl cobyrinate a,c diamide. 2 ATP + 2 Cob(II)yrinate a,c diamide + [Reduced NADPH---hemoprotein reductase] <=> 2 Triphosphate + 2 Adenosyl cobyrinate a,c diamide + [Oxidized NADPH---hemoprotein reductase] (R12184, EC 2.5.1.17). Catalysed by cob(I)alamin adenosyltransferase: I6G90_03565, I6G90_15150.
  Adenosyl cobyrinate hexaamide <=> Adenosyl cobinamide. ATP + Adenosyl cobyrinate hexaamide + (R)-1-Aminopropan-2-ol <=> ADP + Orthophosphate + Adenosyl cobinamide (R07302, EC 6.3.1.10). Catalysed by adenosylcobinamide-phosphate synthase: I6G90_07860.
  Adenosyl cobyrinate hexaamide <=> Adenosyl cobinamide phosphate. Adenosyl cobyrinate hexaamide + D-1-Aminopropan-2-ol O-phosphate + ATP <=> Adenosyl cobinamide phosphate + ADP + Orthophosphate (R06529, EC 6.3.1.10). Catalysed by adenosylcobinamide-phosphate synthase: I6G90_07860.
  5-Carboxy-2-pentenoyl-CoA <=> (3S)-3-Hydroxyadipyl-CoA. 5-Carboxy-2-pentenoyl-CoA + H2O <=> (3S)-3-Hydroxyadipyl-CoA (R06942, EC 4.2.1.17). Catalysed by 3-hydroxyacyl-CoA dehydrogenase / enoyl-CoA hydratase / 3-hydroxybutyryl-CoA epimerase: fadJ; 3-hydroxyacyl-CoA dehydrogenase / enoyl-CoA hydratase / 3-hydroxybutyryl-CoA epimerase / enoyl-CoA isomerase: fadB.
  (3S)-3-Hydroxyadipyl-CoA <=> 3-Oxoadipyl-CoA. (3S)-3-Hydroxyadipyl-CoA + NAD+ <=> 3-Oxoadipyl-CoA + NADH + H+ (R06941, EC 1.1.1.35). Catalysed by 3-hydroxyacyl-CoA dehydrogenase / enoyl-CoA hydratase / 3-hydroxybutyryl-CoA epimerase: fadJ; 3-hydroxyacyl-CoA dehydrogenase / enoyl-CoA hydratase / 3-hydroxybutyryl-CoA epimerase / enoyl-CoA isomerase: fadB.
  3-Oxoadipyl-CoA <=> Succinyl-CoA. Succinyl-CoA + Acetyl-CoA <=> CoA + 3-Oxoadipyl-CoA (R00829, EC 2.3.1.16). Catalysed by acetyl-CoA acyltransferase: fadI, fadA.
  Coproporphyrin III <=> Fe-coproporphyrin III. Fe-coproporphyrin III + 2 H+ <=> Coproporphyrin III + Fe2+ (R11329, EC 4.99.1.9). Catalysed by protoporphyrin/coproporphyrin ferrochelatase: hemH.
  D-Fructose 6-phosphate <=> D-Mannose 6-phosphate. D-Mannose 6-phosphate <=> D-Fructose 6-phosphate (R00772, EC 5.3.1.8). Catalysed by mannose-6-phosphate isomerase: manA (I6G90_08380).
  Oxaloacetate <=> L-Aspartate. L-Aspartate + 2-Oxoglutarate <=> Oxaloacetate + L-Glutamate (R00355, EC 2.6.1.1). Catalysed by aspartate aminotransferase: I6G90_02805.
  Pyruvate <=> L-Alanine. L-Alanine + 2-Oxoglutarate <=> Pyruvate + L-Glutamate (R00258, EC 2.6.1.2). Catalysed by alanine-synthesizing transaminase: I6G90_08800.
  N-Acetyl-L-citrulline <=> L-Citrulline. N-Acetyl-L-citrulline + H2O <=> Acetate + L-Citrulline (R09107, EC 3.5.1.16). Catalysed by acetylornithine deacetylase: argE.
  Anthraniloyl-CoA <=> 2-Methylquinolin-4-ol. Anthraniloyl-CoA + 2 Malonyl-CoA <=> 2-Methylquinolin-4-ol + 3 CO2 + 3 CoA (R12049, EC 2.3.1.-). Catalysed by acyl carrier protein: acpP (I6G90_05340), I6G90_20540, I6G90_20545.
  Indoleglycerol phosphate <=> Indole. Indoleglycerol phosphate <=> Indole + D-Glyceraldehyde 3-phosphate (R02340, EC 4.2.1.20). Catalysed by tryptophan synthase alpha chain: trpA; tryptophan synthase beta chain: trpB.
  Acetate <=> Acetyl-CoA. ATP + Acetate + CoA <=> AMP + Diphosphate + Acetyl-CoA (R00235, EC 6.2.1.1). Catalysed by acetyl-CoA synthetase: acs (I6G90_20070).
  CO2 <=> Formate. CO2 + Hydrogen <=> Formate (R12754, EC 1.17.98.5). Catalysed by formate dehydrogenase (hydrogenase) / hydrogen-dependent carbon dioxide reductase: fdhF (I6G90_05755).
  5,10-Methylenetetrahydrofolate <=> 5-Methyltetrahydrofolate. 5-Methyltetrahydrofolate + NAD+ <=> 5,10-Methylenetetrahydrofolate + NADH + H+ (R07168, EC 1.5.1.54). Catalysed by methylenetetrahydrofolate reductase (NADH): metF (I6G90_13535).
  Thiamin monophosphate <=> Thiamine. Thiamin monophosphate + H2O <=> Thiamine + Orthophosphate (R02135, EC 3.1.3.1, 3.1.3.100). Catalysed by alkaline phosphatase: I6G90_02520, I6G90_02525; ribosome biogenesis GTPase / thiamine phosphate phosphatase: rsgA (I6G90_19850).
  UDP-N-acetyl-alpha-D-glucosamine <=> UDP-2-acetamido-2,6-dideoxy-beta-L-arabino-hexos-4-ulose. UDP-N-acetyl-alpha-D-glucosamine <=> UDP-2-acetamido-2,6-dideoxy-beta-L-arabino-hexos-4-ulose + H2O (R09697, EC 4.2.1.115). Catalysed by UDP-N-acetylglucosamine 4,6-dehydratase: pseB (I6G90_07870).
  5,6-Dihydrouracil <=> 3-Ureidopropionate. 5,6-Dihydrouracil + H2O <=> 3-Ureidopropionate (R02269, EC 3.5.2.2). Catalysed by dihydropyrimidinase: hydA (I6G90_04190).
  (R)-5,6-Dihydrothymine <=> (R)-3-Ureidoisobutyrate. (R)-5,6-Dihydrothymine + H2O <=> (R)-3-Ureidoisobutyrate (R03055, EC 3.5.2.2). Catalysed by dihydropyrimidinase: hydA.
  Starch <=> Maltodextrin. Starch + n H2O <=> (n+1) Maltodextrin (R11261, EC 3.2.1.68). Catalysed by isoamylase: glgX (I6G90_06755), glgX (I6G90_12570).
  L-Threonine <=> 2-Oxobutanoate. L-Threonine <=> 2-Oxobutanoate + Ammonia (R00996, EC 4.3.1.19). Catalysed by threonine dehydratase: tdcB (I6G90_09760), ilvA (I6G90_16835).
  (Gal)1 (GlcNAc)2 (S)1 <=> (Gal)1 (GlcNAc)1 (S)1. G13074 + H2O <=> G01391 + N-Acetyl-D-glucosamine (R07809, EC 3.2.1.52). Catalysed by hexosaminidase: I6G90_01940, I6G90_10220.
  (Gal)1 (GlcNAc)2 (S)2 <=> (Gal)1 (GlcNAc)1 (S)1. G13073 + H2O <=> G01391 + N-Acetyl-D-glucosamine 6-sulfate (R07810, EC 3.2.1.52). Catalysed by hexosaminidase: I6G90_01940, I6G90_10220.
  Ammonia <=> L-Glutamine. ATP + L-Glutamate + Ammonia <=> ADP + Orthophosphate + L-Glutamine (R00253, EC 6.3.1.2). Catalysed by glutamine synthetase: I6G90_15100, glnA (I6G90_16945).
  Pseudaminic acid <=> CMP-pseudaminic acid. Pseudaminic acid + CTP <=> CMP-pseudaminic acid + Diphosphate (R09843, EC 2.7.7.81). Catalysed by pseudaminic acid cytidylyltransferase: pseF (I6G90_07880).
  (2R)-3-Sulfolactate <=> 3-Sulfopyruvate. (2R)-3-Sulfolactate + NAD+ <=> 3-Sulfopyruvate + NADH + H+ (R07136, EC 1.1.1.37). Catalysed by malate dehydrogenase: mdh.
  3-Oxopropanoate <=> Acetyl-CoA. 3-Oxopropanoate + CoA + NAD+ <=> Acetyl-CoA + CO2 + NADH + H+ (R00705, EC 1.2.1.18, 1.2.1.27). Catalysed by malonate-semialdehyde dehydrogenase (acetylating) / methylmalonate-semialdehyde dehydrogenase: I6G90_16885.
  3-Oxopropanoate <=> Acetyl-CoA. 3-Oxopropanoate + CoA + NADP+ <=> Acetyl-CoA + CO2 + NADPH + H+ (R00706, EC 1.2.1.18). Catalysed by malonate-semialdehyde dehydrogenase (acetylating) / methylmalonate-semialdehyde dehydrogenase: I6G90_16885.
  O-Phospho-L-homoserine <=> L-Threonine. O-Phospho-L-homoserine + H2O <=> L-Threonine + Orthophosphate (R01466, EC 4.2.3.1). Catalysed by threonine synthase: thrC (I6G90_01040), I6G90_18395.
  Reduced FMN <=> FMN. Reduced FMN + NAD+ <=> FMN + NADH + H+ (R05705, EC 1.5.1.41). Catalysed by NAD(P)H-flavin reductase: fre (I6G90_16185).
  Ascorbate <=> L-Ascorbate 6-phosphate. Protein N(pi)-phospho-L-histidine + Ascorbate <=> Protein histidine + L-Ascorbate 6-phosphate (R07671, EC 2.7.1.194). Catalysed by ascorbate PTS system EIIA or EIIAB component: I6G90_16520; ascorbate PTS system EIIB component: I6G90_16515; ascorbate PTS system EIIC component: I6G90_16510.
  (GalNAc)2 (GlcA)1 (S)1 <=> DWA-2. G13043 + H2O <=> DWA-2 + N-Acetylgalactosamine (R07824, EC 3.2.1.35). Catalysed by hyaluronoglucosaminidase: I6G90_01475.
  D-Galacturonate <=> D-Tagaturonate (R01983, EC 5.3.1.12). Catalysed by glucuronate isomerase: uxaC.
  1-Dephospho-KDO2-lipid A <=> 1-PEtN-KDO2-lipid A. Phosphatidylethanolamine + 1-Dephospho-KDO2-lipid A <=> Diacylglycerol + 1-PEtN-KDO2-lipid A (R12202, EC 2.7.8.43). Catalysed by lipid A ethanolaminephosphotransferase: I6G90_01915.
  (Z)-3-Ureidoacrylate peracid <=> (Z)-3-Peroxyaminoacrylate. (Z)-3-Ureidoacrylate peracid + H2O <=> (Z)-3-Peroxyaminoacrylate + Carbamate (R09947, EC 3.5.1.110). Catalysed by ureidoacrylate peracid hydrolase: I6G90_10895.
  L-Serine <=> Pyruvate. L-Serine <=> Pyruvate + Ammonia (R00220, EC 4.3.1.17, 4.3.1.19). Catalysed by L-serine dehydratase: I6G90_04080, I6G90_04085; threonine dehydratase: tdcB, ilvA.
  8-Amino-7-(carboxyamino)nonanoate <=> Dethiobiotin. 8-Amino-7-(carboxyamino)nonanoate + ATP <=> Dethiobiotin + ADP + Orthophosphate (R12934, EC 6.3.3.3). Catalysed by dethiobiotin synthetase: bioD.
  Decaprenol phosphate + UDP-N-acetyl-D-glucosamine <=> GlcNAc-pyrophosphoryldecaprenol. UDP-N-acetyl-D-glucosamine + Decaprenol phosphate <=> UMP + GlcNAc-pyrophosphoryldecaprenol (R12075, EC 2.7.8.35). Catalysed by UDP-GlcNAc:undecaprenyl-phosphate/decaprenyl-phosphate GlcNAc-1-phosphate transferase: wecA (I6G90_01230).
  S-Adenosyl-L-homocysteine <=> L-Homocysteine. S-Adenosyl-L-homocysteine + H2O <=> Adenosine + L-Homocysteine (R00192, EC 3.13.2.1). Catalysed by adenosylhomocysteinase: I6G90_08895.
  1D-myo-Inositol 3-phosphate <=> myo-Inositol. 1D-myo-Inositol 3-phosphate + H2O <=> myo-Inositol + Orthophosphate (R01187, EC 3.1.3.25). Catalysed by myo-inositol-1(or 4)-monophosphatase: suhB (I6G90_07845).
  gamma-L-Glutamylputrescine <=> gamma-Glutamyl-gamma-aminobutyraldehyde. gamma-L-Glutamylputrescine + H2O + Oxygen <=> gamma-Glutamyl-gamma-aminobutyraldehyde + Ammonia + Hydrogen peroxide (R07415, EC 1.4.3.-). Catalysed by gamma-glutamylputrescine oxidase: I6G90_00735, I6G90_20295.
  6-Phospho-D-gluconate <=> 2-Dehydro-3-deoxy-6-phospho-D-gluconate. 6-Phospho-D-gluconate <=> 2-Dehydro-3-deoxy-6-phospho-D-gluconate + H2O (R02036, EC 4.2.1.12). Catalysed by phosphogluconate dehydratase: I6G90_14930.
  (S)-Malate <=> Pyruvate + CO2. (S)-Malate + NADP+ <=> Pyruvate + CO2 + NADPH + H+ (R00216, EC 1.1.1.40). Catalysed by malate dehydrogenase (oxaloacetate-decarboxylating)(NADP+): I6G90_14980.
  2-Oxo-2,3-dihydrofuran-5-acetate <=> 3-Oxoadipate. 2-Oxo-2,3-dihydrofuran-5-acetate + H2O <=> 3-Oxoadipate (R02991, EC 3.1.1.24). Catalysed by 3-oxoadipate enol-lactonase: I6G90_08950.
  sn-Glycerol 3-phosphate <=> 1-Acyl-sn-glycerol 3-phosphate. sn-Glycerol 3-phosphate + Acyl-CoA <=> 1-Acyl-sn-glycerol 3-phosphate + CoA (R00851, EC 2.3.1.15). Catalysed by glycerol-3-phosphate O-acyltransferase: plsB (I6G90_16560).
  1-Acyl-sn-glycerol 3-phosphate <=> Phosphatidate. Phosphatidate + CoA <=> 1-Acyl-sn-glycerol 3-phosphate + Acyl-CoA (R02241, EC 2.3.1.51). Catalysed by 1-acyl-sn-glycerol-3-phosphate acyltransferase: I6G90_13105.
  1,2-Diacyl-sn-glycerol <=> Triacylglycerol. Triacylglycerol + CoA <=> 1,2-Diacyl-sn-glycerol + Acyl-CoA (R02251, EC 2.3.1.20). Catalysed by wax synthase / diacylglycerol O-acyltransferase: I6G90_05250.
  (S)-1-Pyrroline-5-carboxylate <=> L-Proline. L-Proline + NAD+ <=> (S)-1-Pyrroline-5-carboxylate + NADH + H+ (R01248, EC 1.5.1.2). Catalysed by pyrroline-5-carboxylate reductase: I6G90_18650.
  3-(Methylthio)propanoate <=> 3-(Methylthio)propanoyl-CoA. ATP + 3-(Methylthio)propanoate + CoA <=> AMP + Diphosphate + 3-(Methylthio)propanoyl-CoA (R10820, EC 6.2.1.44). Catalysed by 3-(methylthio)propionyl---CoA ligase: I6G90_04295.
  Prephenate <=> 3-(4-Hydroxyphenyl)pyruvate. Prephenate + NAD+ <=> 3-(4-Hydroxyphenyl)pyruvate + CO2 + NADH + H+ (R01728, EC 1.3.1.12). Catalysed by chorismate mutase / prephenate dehydrogenase: tyrA.
  Prephenate <=> L-Arogenate. Oxaloacetate + L-Arogenate <=> L-Aspartate + Prephenate (R01731, EC 2.6.1.57). Catalysed by aromatic-amino-acid transaminase: I6G90_18495.
  L-Ornithine <=> D-Ornithine (R00672, EC 5.1.1.10). Catalysed by amino-acid racemase: I6G90_12130; amino-acid racemase: alr.
  L-Arogenate <=> L-Phenylalanine. L-Arogenate <=> L-Phenylalanine + H2O + CO2 (R00691, EC 4.2.1.51). Catalysed by chorismate mutase / prephenate dehydratase: pheA.
  N-Acetyl-D-glucosamine <=> N-Acetyl-D-glucosamine 6-phosphate. ATP + N-Acetyl-D-glucosamine <=> ADP + N-Acetyl-D-glucosamine 6-phosphate (R01201, EC 2.7.1.59). Catalysed by N-acetylglucosamine kinase: I6G90_00270.
  L-Ornithine <=> Putrescine. L-Ornithine <=> Putrescine + CO2 (R00670, EC 4.1.1.17). Catalysed by ornithine decarboxylase: I6G90_00315.
  Hexadecanoic acid <=> Palmitoyl-CoA. ATP + Hexadecanoic acid + CoA <=> AMP + Palmitoyl-CoA + Diphosphate (R01280, EC 6.2.1.3). Catalysed by long-chain-fatty-acid---CoA ligase: I6G90_03740, fadD (I6G90_04390), I6G90_19100.
  Ubiquinone + NADH + H+ => Ubiquinol + NAD+. Ubiquinone + NADH + H+ + 4 H+ <=> Ubiquinol + NAD+ + 4 H+ (R11945, EC 7.1.1.2). Catalysed by NADH-quinone oxidoreductase subunit A: I6G90_03335; NADH-quinone oxidoreductase subunit B: I6G90_03330; NADH-quinone oxidoreductase subunit E: nuoE (I6G90_03320); NADH-quinone oxidoreductase subunit F: nuoF (I6G90_03315); NADH-quinone oxidoreductase subunit G: nuoG (I6G90_03310); NADH-quinone oxidoreductase subunit H: nuoH (I6G90_03305); NADH-quinone oxidoreductase subunit I: nuoI (I6G90_03300); NADH-quinone oxidoreductase subunit J: nuoJ (I6G90_03295); NADH-quinone oxidoreductase subunit K: nuoK (I6G90_03290); NADH-quinone oxidoreductase subunit L: nuoL (I6G90_03285); NADH-quinone oxidoreductase subunit M: nuoM (I6G90_03280); NADH-quinone oxidoreductase subunit N: nuoN (I6G90_03275); NADH-quinone oxidoreductase subunit C/D: nuoC (I6G90_03325).
  D-Ribose 5-phosphate <=> 5-Phospho-alpha-D-ribose 1-diphosphate. ATP + D-Ribose 5-phosphate <=> AMP + 5-Phospho-alpha-D-ribose 1-diphosphate (R01049, EC 2.7.6.1). Catalysed by ribose-phosphate pyrophosphokinase: I6G90_10455.
  2-Oxoadipate <=> Glutaryl-CoA. 2-Oxoadipate + CoA + NAD+ <=> Glutaryl-CoA + CO2 + NADH + H+ (R01933, EC 1.2.1.-). Catalysed by dihydrolipoyl dehydrogenase: lpdA; 2-oxoglutarate dehydrogenase E2 component (dihydrolipoamide succinyltransferase): odhB.
  Malonyl-[acyl-carrier protein] + Hexadecanoyl-[acp] <=> 3-Oxostearoyl-[acp]. Hexadecanoyl-[acp] + Malonyl-[acyl-carrier protein] <=> 3-Oxostearoyl-[acp] + Acyl-carrier protein + CO2 (R07762, EC 2.3.1.179, 2.3.1.41). Catalysed by 3-oxoacyl-[acyl-carrier-protein] synthase I: fabB, I6G90_20490; 3-oxoacyl-[acyl-carrier-protein] synthase II: fabF, I6G90_20475.
  3-Oxostearoyl-[acp] <=> (3R)-3-Hydroxyoctadecanoyl-[acyl-carrier protein]. 3-Oxostearoyl-[acp] + NADPH + H+ <=> (3R)-3-Hydroxyoctadecanoyl-[acyl-carrier protein] + NADP+ (R07763, EC 1.1.1.100). Catalysed by 3-oxoacyl-[acyl-carrier protein] reductase: fabG, I6G90_06310, I6G90_13870.
  (3R)-3-Hydroxyoctadecanoyl-[acyl-carrier protein] <=> (2E)-Octadecenoyl-[acp]. (3R)-3-Hydroxyoctadecanoyl-[acyl-carrier protein] <=> (2E)-Octadecenoyl-[acp] + H2O (R07764, EC 2.3.1.-, 4.2.1.-). Catalysed by 3-hydroxyacyl-[acyl-carrier-protein] dehydratase: fabZ.

This pathway is Metabolic pathways - Aeromonas allosaccharophila.
KEGG pathway aall01100
